One subsystem of Path2Models BMID000000141511, a genome-scale metabolic model of Lactococcus lactis subsp. cremoris (strain MG1363): 2 reactions and 1 gene.
The model assigns no subsystems; reactions are grouped by the KEGG pathway of their KEGG reaction, so a group may be only a fragment of its pathway. Arrows are two-way because the pipeline did not curate directions.

1. L-tyrosine:2-oxoglutarate aminotransferase, EC 2.6.1.1, 2.6.1.5, 2.6.1.57, 2.6.1.9
   2-oxoglutarate + L-tyrosine zwitterion <=> 3-(4-hydroxyphenyl)pyruvate + L-glutamate  (intracellular)
   Genes: llmg_1298
   KEGG R00734

2. L-Tyrosine:oxygen oxidoreductase (deaminating), EC 1.4.3.2
   H(+) + H2O + dioxygen + L-tyrosine zwitterion <=> H(+) + NH4(+) + 3-(4-hydroxyphenyl)pyruvate + hydrogen peroxide  (intracellular)
   Genes: llmg_1298
   KEGG R00729

Subsystem: Isoquinoline alkaloid biosynthesis